One subsystem of Lahtvee2016 - Automatically generated model for S. cerevisiae - etoh40_1 (BioModels MODEL1511100003), a genome-scale metabolic model of Saccharomyces cerevisiae: 12 reactions.

- ATP + 7,8-diaminononanoate + CO2 ⇌ ADP + dethiobiotin + phosphate in the cytosol. Dethiobiotin synthetase (EC 6.3.3.3), no gene assigned.
- ATP + dethiobiotin + 2 NAD(+) + H2S → AMP + biotin + 2 NADH + diphosphate in the cytosol. Biotin synthase (EC 2.8.1.6), no gene assigned.
- 5,10-methylenetetrahydrofolate + (R)-3-methyl-2-oxobutanoate + H2O → tetrahydrofolate + 2-dehydropantoate in the cytosol. 3-methyl-2-oxobutanoate hydroxymethyltransferase (EC 2.1.2.11), no gene assigned.
- NADPH + 2-dehydropantoate → NADP(+) + (R)-pantoate in the cytosol. 2-dehydropantoate 2-reductase (EC 1.1.1.169), no gene assigned.
- ATP + beta-alanine + (R)-pantoate → AMP + (R)-pantothenate + diphosphate in the cytosol. Pantoate--beta-alanine ligase (EC 6.3.2.1), no gene assigned.
- ATP + (R)-pantothenate → ADP + (R)-4'-phosphopantothenate in the cytosol. Pantothenate kinase, no gene assigned.
- 3 malonyl-CoA → 2 coenzyme A + pimeloyl-CoA + 2 CO2 in the cytosol. Hypothetical enzyme, no gene assigned.
- pimeloyl-CoA + L-alanine ⇌ coenzyme A + 8-amino-7-oxononanoate + CO2 in the cytosol. 8-amino-7-oxononanoate synthase (EC 2.3.1.47), no gene assigned.
- L-aspartate → beta-alanine + CO2 in the cytosol. Aspartate alpha-decarboxylase (EC 4.1.1.11), no gene assigned.
- N-((R)-4'-phosphopantothenoyl)-L-cysteine → CO2 + pantetheine 4'-phosphate in the cytosol. Phosphopantothenate-cysteine decarboxylase, no gene assigned.
- ATP + pantetheine 4'-phosphate → diphosphate + dephospho-CoA in the cytosol. Phospho-pantethiene adenylyltransferase, no gene assigned.
- ATP + dephospho-CoA → ADP + coenzyme A in the cytosol. Dephosphocoa kinase, no gene assigned.

Subsystem: Pantothenate and CoA metabolism